Citrate cycle (TCA cycle) in Faecalibaculum rodentium
Subsystem of 1702221.0 (lanl/friendlyNets), a genome-scale metabolic model of Faecalibaculum rodentium. It holds 7 reactions and 4 genes.
The model file names no subsystems; reactions are grouped by the subsystem or pathway that their identifiers have in BiGG, VMH, KEGG or MetaCyc, so a group may be only a fragment of its pathway.

1. (S)-malate hydro-lyase (fumarate-forming) (rxn00799_c0), EC 4.2.1.2
   L-Malate <=> H2O + Fumarate  (cytosol)
   Genes: aalo17_RS03800

2. Isocitrate:NADP+ oxidoreductase (decarboxylating) (rxn01387_c0), EC 1.1.1.42
   Isocitrate + NADP <=> NADPH + H+ + Oxalosuccinate  (cytosol)
   Genes: aalo17_RS07630

3. oxalosuccinate carboxy-lyase (2-oxoglutarate-forming) (rxn00199_c0), EC 1.1.1.42, 4.1.1.-
   Oxalosuccinate + H+ => 2-Oxoglutarate + CO2  (cytosol)
   Genes: aalo17_RS07630

4. isocitrate hydro-lyase (cis-aconitate-forming) (rxn01388_c0), EC 4.2.1.3
   Isocitrate <=> cis-Aconitate + H2O  (cytosol)
   Genes: aalo17_RS07620

5. citrate hydro-lyase (cis-aconitate-forming) (rxn00974_c0), EC 4.2.1.3, 4.2.1.4
   Citrate <=> H2O + cis-Aconitate  (cytosol)
   Genes: aalo17_RS07620

6. acetyl-CoA:oxaloacetate C-acetyltransferase (thioester-hydrolysing) (rxn00256_c0), EC 2.3.3.1, 2.3.3.16, 2.3.3.3
   H2O + Acetyl-CoA + Oxaloacetate => CoA + H+ + Citrate  (cytosol)
   Genes: aalo17_RS07625

7. Succinate:CoA ligase (ADP-forming) (rxn00285_c0), EC 6.2.1.5
   ATP + CoA + Succinate => ADP + Phosphate + Succinyl-CoA  (cytosol)

Genes: aalo17_RS07630, aalo17_RS03800, aalo17_RS07620, aalo17_RS07625